Path2Models BMID000000140238: Steroid degradation
Organism: Edwardsiella ictaluri (strain 93-146)
10 reactions and 1 gene.
The model assigns no subsystems; reactions are grouped by the KEGG pathway of their KEGG reaction, so a group may be only a fragment of its pathway. Arrows are two-way because the pipeline did not curate directions.

- 5alpha-androstane-3,17-dione + an oxidized electron acceptor ⇌ androstenedione + AH2 in the intracellular. 3-Oxo-5alpha-steroid:(acceptor) delta4-oxidoreductase (EC 1.3.99.5), no gene assigned.
- androstenedione + an oxidized electron acceptor ⇌ AH2 + androsta-1,4-diene-3,17-dione in the intracellular. androstenedione:acceptor Delta1-oxidoreductase (EC 1.3.99.4), no gene assigned.
- H2O + 9alpha-hydroxyandrosta-1,4-diene-3,17-dione + NAD(+) ⇌ H(+) + NADH(2-) + androsta-1,4-diene-3,17-dione + dioxygen in the intracellular. androsta-1,4-diene-3,17-dione,NADH:oxygen oxidoreductase (9alpha-hydroxylating) (EC 1.14.13.142), no gene assigned.
- H(+) + NADH(2-) + 5-androstene-3,17-dione ⇌ dehydroepiandrosterone + NAD(+) in the intracellular. dehydroepiandrosterone:NAD+ oxidoreductase (EC 1.1.1.145, 1.1.1.51), encoded by MetaCyc_GCMY_2488_MONOMER.
- H2O + 3-oxocholest-4-en-26-ol + NAD(+) ⇌ H(+) + NADH(2-) + dioxygen + cholest-4-en-3-one in the intracellular. cholest-4-en-3-one,NADH:oxygen oxidoreductase (26-hydroxylating) (EC 1.14.13.141), no gene assigned.
- H(+) + 3-Hydroxy-5,9,17-trioxo-4,5:9,10-disecoandrosta-1(10),2-dien-4-oate ⇌ 3,4-dihydroxy-9,10-secoandrosta-1,3,5(10)-triene-9,17-dione + dioxygen in the intracellular. 3,4-Dihydroxy-9,10-secoandrosta-1,3,5(10)-triene-9,17-dione:oxygen 4,5-oxidoreductase (decyclizing) (EC 1.13.11.25), no gene assigned.
- H(+) + H2O + 3,4-dihydroxy-9,10-secoandrosta-1,3,5(10)-triene-9,17-dione + flavin mononucleotide ⇌ FMNH2 + dioxygen + 3-hydroxy-9,10-secoandrosta-1,3,5(10)-triene-9,17-dione in the intracellular. 3-hydroxy-9,10-secoandrosta-1,3,5(10)-triene-9,17-dione,FMNH2:oxygen oxidoreductase (EC 1.14.14.12), no gene assigned.
- 3-hydroxy-9,10-secoandrosta-1,3,5(10)-triene-9,17-dione ⇌ 9alpha-hydroxyandrosta-1,4-diene-3,17-dione in the intracellular. R09885, no gene assigned.
- H(+) + androstenedione + NADPH ⇌ testosterone + NADP(+) in the intracellular. Testosterone:NADP+ 17-oxidoreductase (EC 1.1.1.239, 1.1.1.51, 1.1.1.62, 1.1.1.63, 1.1.1.64), encoded by MetaCyc_GCMY_2488_MONOMER.
- H2O + 3-Hydroxy-5,9,17-trioxo-4,5:9,10-disecoandrosta-1(10),2-dien-4-oate ⇌ H(+) + 2-Hydroxy-cis-hex-2,4-dienoate + 9,17-dioxo-1,2,3,4,10,19-hexanorandrostan-5-oate in the intracellular. 4,5:9,10-diseco-3-hydroxy-5,9,17-trioxoandrosta-1(10),2-diene-4-oate hydrolase ( (2Z,4Z)-2-hydroxyhexa-2,4-dienoate-forming) (EC 3.7.1.17), no gene assigned.